EMBL GEMs Gordonia terrae 3612: Methylglyoxal Metabolism
Organism: Gordonia terrae 3612
4 reactions and 7 genes.
The model file names no subsystems; reactions are grouped by the subsystem or pathway that their identifiers have in BiGG, VMH, KEGG or MetaCyc, so a group may be only a fragment of its pathway.

reaction | equation | compartment | EC | gene rule | PMID
GLYOX: Hydroxyacylglutathione hydrolase | H2O + (R)-S-Lactoylglutathione => Reduced glutathione + H+ + D-Lactate | cytosol | 3.1.2.6 | BCM27_RS02900 [WP_004022088_1] or BCM27_RS00805 [WP_004022232_1] | -
MGSA: Methylglyoxal synthase | Dihydroxyacetone phosphate => Methylglyoxal + Phosphate | cytosol | 4.2.3.3 | BCM27_RS25110 [WP_033204210_1] (can also be spontaneous) | -
ALR2: Aldose reductase (methylglyoxal) | H+ + Methylglyoxal + NADPH => Acetol + NADP+ | cytosol | 1.1.1.- | iolM [WP_004021468_1] or BCM27_RS24050 [WP_033204264_1] or BCM27_RS04585 [WP_033204432_1] | -
LALDO2x: D-Lactaldehyde:NAD+ 1-oxidoreductase | H+ + Methylglyoxal + NADH => D-Lactaldehyde + NAD+ | cytosol | 1.1.1.79 | BCM27_RS14800 [WP_004019891_1] | -